Pathway: Metabolic pathways - Cronobacter malonaticus LMG 23826 (part 6 of 9)
KEGG pathway cmj01100
Organism: Cronobacter malonaticus LMG 23826 (Prokaryotes > Bacteria > Enterobacteria > Cronobacter)
Derived from the reference map by orthology, which does not show that the pathway is active here.

## GDP-DDmanHep biosynthesis, sedoheptulose-7P => GDP-DDmanHep (module M01028, partly present)
3. D-glycero-alpha-D-manno-Heptose 1,7-bisphosphate <=> D-glycero-alpha-D-manno-Heptose 1-phosphate. D-glycero-alpha-D-manno-Heptose 1,7-bisphosphate + H2O <=> D-glycero-alpha-D-manno-Heptose 1-phosphate + Orthophosphate (R09771, EC 3.1.3.83). Catalysed by D-glycero-D-manno-heptose 1,7-bisphosphate phosphatase: AFK66_015565.
4. D-glycero-alpha-D-manno-Heptose 1-phosphate <=> GDP-D-glycero-alpha-D-manno-heptose. Reaction R09772. No gene is listed for this step.

## Lutein biosynthesis, plants, lycopene => lutein (module M01040, partly present)
1. Lycopene <=> delta-Carotene. Reaction R06963. No gene is listed for this step.
2. delta-Carotene <=> alpha-Carotene (R06962, EC 5.5.1.19). Catalysed by lycopene beta-cyclase: AFK66_020770.
3. alpha-Carotene <=> Zeinoxanthin. alpha-Carotene + 2 Reduced ferredoxin + H+ + Oxygen <=> Zeinoxanthin + 2 Oxidized ferredoxin + H2O (R07530, EC 1.14.15.24). Catalysed by beta-carotene 3-hydroxylase: AFK66_020755.
4. Zeinoxanthin <=> Lutein. Reaction R07531. No gene is listed for this step.

## Further reactions
  3-Oxopropanoate <=> 3-Hydroxypropanoate. 3-Hydroxypropanoate + NADP+ <=> 3-Oxopropanoate + NADPH + H+ (R09289, EC 1.1.1.-). Catalysed by 3-hydroxypropanoate dehydrogenase: AFK66_012370; 3-hydroxy acid dehydrogenase / malonic semialdehyde reductase: AFK66_009465.
  3-Hydroxypropionyl-CoA <=> Propenoyl-CoA. 3-Hydroxypropionyl-CoA <=> Propenoyl-CoA + H2O (R03045, EC 4.2.1.17). Catalysed by 3-hydroxyacyl-CoA dehydrogenase / enoyl-CoA hydratase / 3-hydroxybutyryl-CoA epimerase: fadJ; 3-hydroxyacyl-CoA dehydrogenase / enoyl-CoA hydratase / 3-hydroxybutyryl-CoA epimerase / enoyl-CoA isomerase: fadB.
  Propenoyl-CoA <=> Propanoyl-CoA. Propanoyl-CoA + NADP+ <=> Propenoyl-CoA + NADPH + H+ (R00919, EC 1.3.1.-). Catalysed by acrylyl-CoA reductase (NADPH): AFK66_018195.
  2-Hydroxymuconate <=> gamma-Oxalocrotonate (R03966, EC 5.3.2.6). Catalysed by 4-oxalocrotonate tautomerase: AFK66_009865.
  Acetaldehyde <=> Acetyl-CoA. Acetaldehyde + CoA + NAD+ <=> Acetyl-CoA + NADH + H+ (R00228, EC 1.2.1.10). Catalysed by acetaldehyde dehydrogenase / alcohol dehydrogenase: AFK66_008350.
  2-Hydroxy-5-methyl-cis,cis-muconate <=> 2-Oxo-5-methyl-cis-muconate (R05389, EC 5.3.2.6). Catalysed by 4-oxalocrotonate tautomerase: AFK66_009865.
  3-Oxo-OPC8-CoA <=> OPC6-CoA. OPC6-CoA + Acetyl-CoA <=> CoA + 3-Oxo-OPC8-CoA (R07891, EC 2.3.1.16). Catalysed by acetyl-CoA acyltransferase: fadI, fadA.
  3-Oxo-OPC6-CoA <=> OPC4-CoA. OPC4-CoA + Acetyl-CoA <=> CoA + 3-Oxo-OPC6-CoA (R07895, EC 2.3.1.16). Catalysed by acetyl-CoA acyltransferase: fadI, fadA.
  3-Oxo-OPC4-CoA <=> (+)-7-Isojasmonic acid CoA. (+)-7-Isojasmonic acid CoA + Acetyl-CoA <=> CoA + 3-Oxo-OPC4-CoA (R07899, EC 2.3.1.16). Catalysed by acetyl-CoA acyltransferase: fadI, fadA.
  2-Oxoglutarate <=> L-Glutamate. L-Glutamate + NADP+ + H2O <=> 2-Oxoglutarate + Ammonia + NADPH + H+ (R00248, EC 1.4.1.13). Catalysed by glutamate synthase (NADPH) large chain: gltB (AFK66_018010); glutamate synthase (NADPH) small chain: AFK66_018005.
  trans-Anhydromevalonate 5-phosphate <=> Isopentenyl phosphate. trans-Anhydromevalonate 5-phosphate <=> Isopentenyl phosphate + CO2 (R12895, EC 4.1.1.126). Catalysed by flavin prenyltransferase: AFK66_005930.
  L-Lysine <=> D-Lysine (R00460, EC 5.1.1.10). Catalysed by amino-acid racemase: AFK66_003485.
  2-Oxoadipate <=> (R)-2-Hydroxyglutarate. 2-Oxoadipate + Oxygen <=> (R)-2-Hydroxyglutarate + CO2 (R13011, EC 1.13.11.93). Catalysed by 2-oxoadipate dioxygenase/decarboxylase: AFK66_009005.
  (R)-2-Hydroxyglutarate <=> 2-Oxoglutarate (R13036, EC 1.1.-.-). Catalysed by (R)-2-hydroxyglutarate dehydrogenase: AFK66_011005.
  Hydroxypyruvate <=> D-Glycerate. D-Glycerate + NAD+ <=> Hydroxypyruvate + NADH + H+ (R01388, EC 1.1.1.81). Catalysed by glyoxylate/hydroxypyruvate/2-ketogluconate reductase: AFK66_000750; glyoxylate/hydroxypyruvate reductase: ghrA (AFK66_022495).
  D-Glycerate <=> 2-Phospho-D-glycerate. D-Glycerate + ATP <=> 2-Phospho-D-glycerate + ADP (R08572, EC 2.7.1.165). Catalysed by glycerate 2-kinase: AFK66_014365.
  2-Phosphoglycolate <=> Glycolate. 2-Phosphoglycolate + H2O <=> Glycolate + Orthophosphate (R01334, EC 3.1.3.18). Catalysed by phosphoglycolate phosphatase: AFK66_001475.
  Hydroxypyruvate <=> D-Glycerate. D-Glycerate + NADP+ <=> Hydroxypyruvate + NADPH + H+ (R01392, EC 1.1.1.79, 1.1.1.81). Catalysed by glyoxylate/hydroxypyruvate/2-ketogluconate reductase: AFK66_000750; glyoxylate/hydroxypyruvate reductase: ghrA.
  Uridine <=> alpha-D-Ribose 1-phosphate. Uridine + Orthophosphate <=> Uracil + alpha-D-Ribose 1-phosphate (R01876, EC 2.4.2.2, 2.4.2.3). Catalysed by uridine phosphorylase: AFK66_018630; purine/pyrimidine-nucleoside phosphorylase: AFK66_014895.
  D-Xylulose <=> D-Xylulose 5-phosphate. ATP + D-Xylulose <=> ADP + D-Xylulose 5-phosphate (R01639, EC 2.7.1.17). Catalysed by xylulokinase: AFK66_000695.
  Cob(II)yrinate a,c diamide <=> Adenosyl cobyrinate a,c diamide. 2 ATP + 2 Cob(II)yrinate a,c diamide + [Reduced NADPH---hemoprotein reductase] <=> 2 Triphosphate + 2 Adenosyl cobyrinate a,c diamide + [Oxidized NADPH---hemoprotein reductase] (R12184, EC 2.5.1.17). Catalysed by cob(I)alamin adenosyltransferase: AFK66_008485.
  5-Carboxy-2-pentenoyl-CoA <=> (3S)-3-Hydroxyadipyl-CoA. 5-Carboxy-2-pentenoyl-CoA + H2O <=> (3S)-3-Hydroxyadipyl-CoA (R06942, EC 4.2.1.17). Catalysed by 3-hydroxyacyl-CoA dehydrogenase / enoyl-CoA hydratase / 3-hydroxybutyryl-CoA epimerase: fadJ; 3-hydroxyacyl-CoA dehydrogenase / enoyl-CoA hydratase / 3-hydroxybutyryl-CoA epimerase / enoyl-CoA isomerase: fadB.
  (3S)-3-Hydroxyadipyl-CoA <=> 3-Oxoadipyl-CoA. (3S)-3-Hydroxyadipyl-CoA + NAD+ <=> 3-Oxoadipyl-CoA + NADH + H+ (R06941, EC 1.1.1.35). Catalysed by 3-hydroxyacyl-CoA dehydrogenase / enoyl-CoA hydratase / 3-hydroxybutyryl-CoA epimerase: fadJ; 3-hydroxyacyl-CoA dehydrogenase / enoyl-CoA hydratase / 3-hydroxybutyryl-CoA epimerase / enoyl-CoA isomerase: fadB.
  3-Oxoadipyl-CoA <=> Succinyl-CoA. Succinyl-CoA + Acetyl-CoA <=> CoA + 3-Oxoadipyl-CoA (R00829, EC 2.3.1.16). Catalysed by acetyl-CoA acyltransferase: fadI, fadA.
  Coproporphyrin III <=> Fe-coproporphyrin III. Fe-coproporphyrin III + 2 H+ <=> Coproporphyrin III + Fe2+ (R11329, EC 4.99.1.9). Catalysed by protoporphyrin/coproporphyrin ferrochelatase: AFK66_014360.
  L-Leucine <=> 4-Methyl-2-oxopentanoate. L-Leucine + 2-Oxoglutarate <=> 4-Methyl-2-oxopentanoate + L-Glutamate (R01090, EC 2.6.1.42). Catalysed by branched-chain amino acid aminotransferase: AFK66_018905.
  Oxaloacetate <=> L-Aspartate. L-Aspartate + 2-Oxoglutarate <=> Oxaloacetate + L-Glutamate (R00355, EC 2.6.1.1). Catalysed by aspartate aminotransferase: AFK66_012600.
  Pyruvate <=> L-Alanine. L-Alanine + 2-Oxoglutarate <=> Pyruvate + L-Glutamate (R00258, EC 2.6.1.2). Catalysed by alanine-synthesizing transaminase: AFK66_006045.
  N-Acetyl-L-citrulline <=> L-Citrulline. N-Acetyl-L-citrulline + H2O <=> Acetate + L-Citrulline (R09107, EC 3.5.1.16). Catalysed by acetylornithine deacetylase: AFK66_019025.
  Anthraniloyl-CoA <=> 2-Methylquinolin-4-ol. Anthraniloyl-CoA + 2 Malonyl-CoA <=> 2-Methylquinolin-4-ol + 3 CO2 + 3 CoA (R12049, EC 2.3.1.-). Catalysed by acyl carrier protein: AFK66_012000.
  Indoleglycerol phosphate <=> Indole. Indoleglycerol phosphate <=> Indole + D-Glyceraldehyde 3-phosphate (R02340, EC 4.2.1.20). Catalysed by tryptophan synthase alpha chain: AFK66_008445; tryptophan synthase beta chain: AFK66_008450.
  Acetate <=> Acetyl-CoA. ATP + Acetate + CoA <=> AMP + Diphosphate + Acetyl-CoA (R00235, EC 6.2.1.1). Catalysed by acetyl-CoA synthetase: AFK66_020525.
  CO2 <=> Formate. CO2 + Hydrogen <=> Formate (R12754, EC 1.17.98.5). Catalysed by formate dehydrogenase (hydrogenase) / hydrogen-dependent carbon dioxide reductase: AFK66_010795, AFK66_010800, AFK66_010815.
  5,10-Methylenetetrahydrofolate <=> 5-Methyltetrahydrofolate. 5-Methyltetrahydrofolate + NAD+ <=> 5,10-Methylenetetrahydrofolate + NADH + H+ (R07168, EC 1.5.1.54). Catalysed by methylenetetrahydrofolate reductase (NADH): metF (AFK66_019065).
  Thiamin monophosphate <=> Thiamine. Thiamin monophosphate + H2O <=> Thiamine + Orthophosphate (R02135, EC 3.1.3.100). Catalysed by ribosome biogenesis GTPase / thiamine phosphate phosphatase: AFK66_002410.
  5-Hydroxyisourate <=> 5-Hydroxy-2-oxo-4-ureido-2,5-dihydro-1H-imidazole-5-carboxylate. 5-Hydroxyisourate + H2O <=> 5-Hydroxy-2-oxo-4-ureido-2,5-dihydro-1H-imidazole-5-carboxylate (R06601, EC 3.5.2.17). Catalysed by 5-hydroxyisourate hydrolase: AFK66_000550.
  L-Threonine <=> 2-Oxobutanoate. L-Threonine <=> 2-Oxobutanoate + Ammonia (R00996, EC 4.3.1.19). Catalysed by threonine dehydratase: AFK66_018895.
  (Gal)1 (GlcNAc)2 (S)1 <=> (Gal)1 (GlcNAc)1 (S)1. G13074 + H2O <=> G01391 + N-Acetyl-D-glucosamine (R07809, EC 3.2.1.52). Catalysed by hexosaminidase: AFK66_013730.
  (Gal)1 (GlcNAc)2 (S)2 <=> (Gal)1 (GlcNAc)1 (S)1. G13073 + H2O <=> G01391 + N-Acetyl-D-glucosamine 6-sulfate (R07810, EC 3.2.1.52). Catalysed by hexosaminidase: AFK66_013730.
  7,8-Dihydroneopterin 3'-triphosphate <=> 6-Pyruvoyltetrahydropterin. 7,8-Dihydroneopterin 3'-triphosphate <=> 6-Pyruvoyltetrahydropterin + Triphosphate (R04286, EC 4.2.3.12). Catalysed by 6-pyruvoyltetrahydropterin/6-carboxytetrahydropterin synthase: AFK66_003790.
  Ammonia <=> L-Glutamine. ATP + L-Glutamate + Ammonia <=> ADP + Orthophosphate + L-Glutamine (R00253, EC 6.3.1.2). Catalysed by glutamine synthetase: glnA (AFK66_000160).
  (2R)-3-Sulfolactate <=> 3-Sulfopyruvate. (2R)-3-Sulfolactate + NAD+ <=> 3-Sulfopyruvate + NADH + H+ (R07136, EC 1.1.1.37). Catalysed by malate dehydrogenase: AFK66_018105.
  O-Phospho-L-homoserine <=> L-Threonine. O-Phospho-L-homoserine + H2O <=> L-Threonine + Orthophosphate (R01466, EC 4.2.3.1). Catalysed by threonine synthase: AFK66_016525.
  Reduced FMN <=> FMN. Reduced FMN + NAD+ <=> FMN + NADH + H+ (R05705, EC 1.5.1.41). Catalysed by NAD(P)H-flavin reductase: fre (AFK66_018570).
  L-Ribulose 5-phosphate <=> D-Xylulose 5-phosphate (R05850, EC 5.1.3.4). Catalysed by L-ribulose-5-phosphate 4-epimerase: araD (AFK66_016275).
  1-Dephospho-KDO2-lipid A <=> 1-PEtN-KDO2-lipid A. Phosphatidylethanolamine + 1-Dephospho-KDO2-lipid A <=> Diacylglycerol + 1-PEtN-KDO2-lipid A (R12202, EC 2.7.8.43). Catalysed by lipid A ethanolaminephosphotransferase: AFK66_010535.
  Uracil <=> (Z)-3-Ureidoacrylate peracid. Uracil + Reduced FMN + Oxygen <=> (Z)-3-Ureidoacrylate peracid + FMN (R09936, EC 1.14.99.46). Catalysed by flavin reductase: AFK66_012375.
  L-Serine <=> Pyruvate. L-Serine <=> Pyruvate + Ammonia (R00220, EC 4.3.1.17, 4.3.1.19). Catalysed by L-serine dehydratase: AFK66_003690, AFK66_007880; threonine dehydratase: AFK66_018895.
  8-Amino-7-(carboxyamino)nonanoate <=> Dethiobiotin. 8-Amino-7-(carboxyamino)nonanoate + ATP <=> Dethiobiotin + ADP + Orthophosphate (R12934, EC 6.3.3.3). Catalysed by dethiobiotin synthetase: bioD.
  Decaprenol phosphate + UDP-N-acetyl-D-glucosamine <=> GlcNAc-pyrophosphoryldecaprenol. UDP-N-acetyl-D-glucosamine + Decaprenol phosphate <=> UMP + GlcNAc-pyrophosphoryldecaprenol (R12075, EC 2.7.8.35). Catalysed by UDP-GlcNAc:undecaprenyl-phosphate/decaprenyl-phosphate GlcNAc-1-phosphate transferase: AFK66_018850.
  S-Adenosyl-L-methionine <=> S-Adenosyl-L-homocysteine. S-Adenosyl-L-methionine + DNA cytosine <=> S-Adenosyl-L-homocysteine + 5-Methylcytosine in DNA (R04858, EC 2.1.1.37). Catalysed by DNA (cytosine-5)-methyltransferase 1: AFK66_021055, AFK66_021600, AFK66_023000.
  1D-myo-Inositol 3-phosphate <=> myo-Inositol. 1D-myo-Inositol 3-phosphate + H2O <=> myo-Inositol + Orthophosphate (R01187, EC 3.1.3.25). Catalysed by myo-inositol-1(or 4)-monophosphatase: AFK66_004550.
  6-Phospho-D-gluconate <=> 2-Dehydro-3-deoxy-6-phospho-D-gluconate. 6-Phospho-D-gluconate <=> 2-Dehydro-3-deoxy-6-phospho-D-gluconate + H2O (R02036, EC 4.2.1.12). Catalysed by phosphogluconate dehydratase: AFK66_007690.
  (S)-Malate <=> Pyruvate + CO2. (S)-Malate + NADP+ <=> Pyruvate + CO2 + NADPH + H+ (R00216, EC 1.1.1.40). Catalysed by malate dehydrogenase (oxaloacetate-decarboxylating)(NADP+): AFK66_004900.
  sn-Glycerol 3-phosphate <=> 1-Acyl-sn-glycerol 3-phosphate. sn-Glycerol 3-phosphate + Acyl-CoA <=> 1-Acyl-sn-glycerol 3-phosphate + CoA (R00851, EC 2.3.1.15). Catalysed by glycerol-3-phosphate O-acyltransferase: AFK66_002090.
  1-Acyl-sn-glycerol 3-phosphate <=> Phosphatidate. Phosphatidate + CoA <=> 1-Acyl-sn-glycerol 3-phosphate + Acyl-CoA (R02241, EC 2.3.1.51). Catalysed by 1-acyl-sn-glycerol-3-phosphate acyltransferase: AFK66_003130.
  (S)-1-Pyrroline-5-carboxylate <=> L-Proline. L-Proline + NAD+ <=> (S)-1-Pyrroline-5-carboxylate + NADH + H+ (R01248, EC 1.5.1.2). Catalysed by pyrroline-5-carboxylate reductase: AFK66_014935.
  Canthaxanthin <=> Phoenicoxanthin. Canthaxanthin + 2 Reduced ferredoxin + H+ + Oxygen <=> Phoenicoxanthin + 2 Oxidized ferredoxin + H2O (R07568, EC 1.14.15.24). Catalysed by beta-carotene 3-hydroxylase: AFK66_020755.
  Phoenicoxanthin <=> Astaxanthin. Phoenicoxanthin + 2 Reduced ferredoxin + H+ + Oxygen <=> Astaxanthin + 2 Oxidized ferredoxin + H2O (R07572, EC 1.14.15.24). Catalysed by beta-carotene 3-hydroxylase: AFK66_020755.
  1,6-Anhydro-N-acetyl-beta-muramate <=> N-Acetylmuramic acid 6-phosphate. ATP + 1,6-Anhydro-N-acetyl-beta-muramate + H2O <=> ADP + N-Acetylmuramic acid 6-phosphate (R12755, EC 2.7.1.170). Catalysed by anhydro-N-acetylmuramic acid kinase: anmK (AFK66_010490).
  Prephenate <=> L-Arogenate. Oxaloacetate + L-Arogenate <=> L-Aspartate + Prephenate (R01731, EC 2.6.1.57). Catalysed by aromatic-amino-acid transaminase: AFK66_002155.
  Pectin <=> Pectate. Pectin + n H2O <=> n Methanol + Pectate (R02362, EC 3.1.1.11). Catalysed by pectinesterase: AFK66_013370.
  L-Ornithine <=> D-Ornithine (R00672, EC 5.1.1.10). Catalysed by amino-acid racemase: AFK66_003485.
  L-Arogenate <=> L-Phenylalanine. L-Arogenate <=> L-Phenylalanine + H2O + CO2 (R00691, EC 4.2.1.51). Catalysed by chorismate mutase / prephenate dehydratase: pheA.
  N-Acetyl-D-glucosamine <=> N-Acetyl-D-glucosamine 6-phosphate. ATP + N-Acetyl-D-glucosamine <=> ADP + N-Acetyl-D-glucosamine 6-phosphate (R01201, EC 2.7.1.59). Catalysed by N-acetylglucosamine kinase: AFK66_011875.
  L-Ornithine <=> Putrescine. L-Ornithine <=> Putrescine + CO2 (R00670, EC 4.1.1.17). Catalysed by ornithine decarboxylase: AFK66_013685, AFK66_020640.
  Nitrate <=> Nitrite. Nitrate + Hydroquinone <=> Nitrite + Quinone + H2O (R09497, EC 1.7.5.1). Catalysed by nitrate reductase / nitrite oxidoreductase, alpha subunit: narZ; nitrate reductase / nitrite oxidoreductase, beta subunit: narH; nitrate reductase gamma subunit: narI.
  Hexadecanoic acid <=> Palmitoyl-CoA. ATP + Hexadecanoic acid + CoA <=> AMP + Palmitoyl-CoA + Diphosphate (R01280, EC 6.2.1.3). Catalysed by long-chain-fatty-acid---CoA ligase: AFK66_007960, AFK66_021885.
  Ubiquinone + NADH + H+ => Ubiquinol + NAD+. Ubiquinone + NADH + H+ + 4 H+ <=> Ubiquinol + NAD+ + 4 H+ (R11945, EC 7.1.1.2). Catalysed by NADH-quinone oxidoreductase subunit B: AFK66_006060; NADH-quinone oxidoreductase subunit E: AFK66_006070; NADH-quinone oxidoreductase subunit F: AFK66_006075; NADH-quinone oxidoreductase subunit G: AFK66_006080; NADH-quinone oxidoreductase subunit H: AFK66_006085; NADH-quinone oxidoreductase subunit I: AFK66_006090; NADH-quinone oxidoreductase subunit J: AFK66_006095; NADH-quinone oxidoreductase subunit K: AFK66_006100; NADH-quinone oxidoreductase subunit L: AFK66_006105; NADH-quinone oxidoreductase subunit M: AFK66_006110; NADH-quinone oxidoreductase subunit N: AFK66_006115; NADH-quinone oxidoreductase subunit C/D: AFK66_006065.
  D-Ribose 5-phosphate <=> 5-Phospho-alpha-D-ribose 1-diphosphate. ATP + D-Ribose 5-phosphate <=> AMP + 5-Phospho-alpha-D-ribose 1-diphosphate (R01049, EC 2.7.6.1). Catalysed by ribose-phosphate pyrophosphokinase: AFK66_001585, AFK66_008140.
  2-Oxoadipate <=> Glutaryl-CoA. 2-Oxoadipate + CoA + NAD+ <=> Glutaryl-CoA + CO2 + NADH + H+ (R01933, EC 1.2.1.-). Catalysed by dihydrolipoyl dehydrogenase: AFK66_015950; 2-oxoglutarate dehydrogenase E2 component (dihydrolipoamide succinyltransferase): AFK66_013565.
  Malonyl-[acyl-carrier protein] + Hexadecanoyl-[acp] <=> 3-Oxostearoyl-[acp]. Hexadecanoyl-[acp] + Malonyl-[acyl-carrier protein] <=> 3-Oxostearoyl-[acp] + Acyl-carrier protein + CO2 (R07762, EC 2.3.1.179, 2.3.1.41). Catalysed by 3-oxoacyl-[acyl-carrier-protein] synthase I: AFK66_005870; 3-oxoacyl-[acyl-carrier-protein] synthase II: AFK66_011995.
  3-Oxostearoyl-[acp] <=> (3R)-3-Hydroxyoctadecanoyl-[acyl-carrier protein]. 3-Oxostearoyl-[acp] + NADPH + H+ <=> (3R)-3-Hydroxyoctadecanoyl-[acyl-carrier protein] + NADP+ (R07763, EC 1.1.1.100). Catalysed by 3-oxoacyl-[acyl-carrier protein] reductase: fabG, AFK66_021870, AFK66_021875.
  (3R)-3-Hydroxyoctadecanoyl-[acyl-carrier protein] <=> (2E)-Octadecenoyl-[acp]. (3R)-3-Hydroxyoctadecanoyl-[acyl-carrier protein] <=> (2E)-Octadecenoyl-[acp] + H2O (R07764, EC 2.3.1.-, 4.2.1.-). Catalysed by 3-hydroxyacyl-[acyl-carrier-protein] dehydratase: AFK66_015675.
  (2E)-Octadecenoyl-[acp] <=> Octadecanoyl-[acyl-carrier protein]. (2E)-Octadecenoyl-[acp] + NADH + H+ <=> Octadecanoyl-[acyl-carrier protein] + NAD+ (R07765, EC 1.3.1.9). Catalysed by enoyl-[acyl-carrier protein] reductase I: AFK66_008605.
  Octanoic acid <=> [Lipoyl-carrier protein E2]-N6-octanoyl-L-lysine. ATP + Octanoic acid + Lipoyl-carrier protein E2 <=> [Lipoyl-carrier protein E2]-N6-octanoyl-L-lysine + AMP + Diphosphate (R12429, EC 6.3.1.20). Catalysed by lipoate---protein ligase: lplA (AFK66_016690).
  Retinol <=> Retinal. Retinol + NAD+ <=> Retinal + NADH + H+ (R02124, EC 1.1.1.1). Catalysed by S-(hydroxymethyl)glutathione dehydrogenase / alcohol dehydrogenase: AFK66_008980; alcohol dehydrogenase, propanol-preferring: AFK66_008830.
  Links beta-Carotene and Zeaxanthin. beta-Carotene + 4 Reduced ferredoxin + 2 H+ + 2 Oxygen <=> Zeaxanthin + 4 Oxidized ferredoxin + 2 H2O (R09747, EC 1.14.15.24). Catalysed by beta-carotene 3-hydroxylase: AFK66_020755.
  CoA <=> Acyl-carrier protein. CoA + Apo-[acyl-carrier protein] <=> Adenosine 3',5'-bisphosphate + Acyl-carrier protein (R01625, EC 2.7.8.7). Catalysed by holo-[acyl-carrier protein] synthase: acpS (AFK66_004450); enterobactin synthetase component D / holo-[acyl-carrier protein] synthase: AFK66_014090.
  Acyl-carrier protein <=> Pantetheine 4'-phosphate. Acyl-carrier protein + H2O <=> Pantetheine 4'-phosphate + Apo-[acyl-carrier protein] (R01623, EC 3.1.4.14). Catalysed by acyl carrier protein phosphodiesterase: AFK66_014835.
  Pantetheine 4'-phosphate <=> Dephospho-CoA. Dephospho-CoA + H2O <=> Pantetheine 4'-phosphate + AMP (R03036, EC 3.6.1.9). Catalysed by nucleoside triphosphate diphosphatase: mazG (AFK66_003745).
  (S)-3-Hydroxybutanoyl-CoA <=> (R)-3-Hydroxybutanoyl-CoA (R03276, EC 5.1.2.3). Catalysed by 3-hydroxyacyl-CoA dehydrogenase / enoyl-CoA hydratase / 3-hydroxybutyryl-CoA epimerase: fadJ; 3-hydroxyacyl-CoA dehydrogenase / enoyl-CoA hydratase / 3-hydroxybutyryl-CoA epimerase / enoyl-CoA isomerase: fadB.
  3-Oxopropanoate <=> beta-Alanine. beta-Alanine + 2-Oxoglutarate <=> 3-Oxopropanoate + L-Glutamate (R00908, EC 2.6.1.19). Catalysed by 4-aminobutyrate aminotransferase: AFK66_001135; 4-aminobutyrate aminotransferase / (S)-3-amino-2-methylpropionate transaminase / 5-aminovalerate transaminase: AFK66_007015.
  Propanoyl-CoA <=> Propanoyl phosphate. Propanoyl-CoA + Orthophosphate <=> Propanoyl phosphate + CoA (R00921, EC 2.3.1.8). Catalysed by phosphate acetyltransferase: AFK66_006010.
  Propanoyl-CoA <=> 2-Methylacetoacetyl-CoA. Propanoyl-CoA + Acetyl-CoA <=> CoA + 2-Methylacetoacetyl-CoA (R00927, EC 2.3.1.16). Catalysed by acetyl-CoA acyltransferase: fadI, fadA.
  2,5-Dichloro-4-oxohex-2-enedioate <=> 2,5-Dichloro-carboxymethylenebut-2-en-4-olide. 2,5-Dichloro-carboxymethylenebut-2-en-4-olide + H2O <=> 2,5-Dichloro-4-oxohex-2-enedioate (R06835, EC 3.1.1.45). Catalysed by carboxymethylenebutenolidase: AFK66_018635.
  Fumarate <=> L-Aspartate. L-Aspartate <=> Fumarate + Ammonia (R00490, EC 4.3.1.1). Catalysed by aspartate ammonia-lyase: aspA (AFK66_002320).
  L-Glutamate <=> L-Glutamine. L-Glutamine + H2O <=> L-Glutamate + Ammonia (R00256, EC 6.3.5.5). Catalysed by carbamoyl-phosphate synthase large subunit: carB; carbamoyl-phosphate synthase small subunit: AFK66_016365.
  2-Oxoglutaramate <=> 2-Oxoglutarate. 2-Oxoglutaramate + H2O <=> 2-Oxoglutarate + Ammonia (R00269, EC 3.5.1.3). Catalysed by omega-amidase: AFK66_015480.
  L-Glutamate <=> D-Glutamate (R00260, EC 5.1.1.3). Catalysed by glutamate racemase: AFK66_018965.
  2-Oxoglutarate <=> L-Glutamate. 2 L-Glutamate + NADP+ <=> L-Glutamine + 2-Oxoglutarate + NADPH + H+ (R00114, EC 1.4.1.13). Catalysed by glutamate synthase (NADPH) large chain: gltB; glutamate synthase (NADPH) small chain: AFK66_018005.
  L-Glutamate <=> (S)-1-Pyrroline-5-carboxylate. (S)-1-Pyrroline-5-carboxylate + NAD+ + 2 H2O <=> L-Glutamate + NADH + H+ (R00707, EC 1.2.1.88). Catalysed by RHH-type transcriptional regulator, proline utilization regulon repressor / proline dehydrogenase / delta 1-pyrroline-5-carboxylate dehydrogenase: putA.
  Glyoxylate <=> Glycolate. Glycolate + NADP+ <=> Glyoxylate + NADPH + H+ (R00465, EC 1.1.1.79). Catalysed by glyoxylate/hydroxypyruvate/2-ketogluconate reductase: AFK66_000750; glyoxylate/hydroxypyruvate reductase: ghrA.
  (4R)-4-Hydroxy-2-oxoglutarate <=> L-erythro-4-Hydroxyglutamate. L-erythro-4-Hydroxyglutamate + 2-Oxoglutarate <=> (4R)-4-Hydroxy-2-oxoglutarate + L-Glutamate (R05052, EC 2.6.1.1). Catalysed by aspartate aminotransferase: AFK66_012600.
  L-erythro-4-Hydroxyglutamate <=> L-1-Pyrroline-3-hydroxy-5-carboxylate. L-1-Pyrroline-3-hydroxy-5-carboxylate + NAD+ + 2 H2O <=> L-erythro-4-Hydroxyglutamate + NADH + H+ (R04444, EC 1.2.1.88). Catalysed by RHH-type transcriptional regulator, proline utilization regulon repressor / proline dehydrogenase / delta 1-pyrroline-5-carboxylate dehydrogenase: putA.
  L-erythro-4-Hydroxyglutamate <=> L-1-Pyrroline-3-hydroxy-5-carboxylate. L-1-Pyrroline-3-hydroxy-5-carboxylate + NADP+ + 2 H2O <=> L-erythro-4-Hydroxyglutamate + NADPH + H+ (R04445, EC 1.2.1.88). Catalysed by RHH-type transcriptional regulator, proline utilization regulon repressor / proline dehydrogenase / delta 1-pyrroline-5-carboxylate dehydrogenase: putA.
  L-erythro-4-Hydroxyglutamate <=> L-4-Hydroxyglutamate semialdehyde. L-erythro-4-Hydroxyglutamate + NADH + H+ <=> L-4-Hydroxyglutamate semialdehyde + NAD+ + H2O (R05051, EC 1.2.1.88). Catalysed by RHH-type transcriptional regulator, proline utilization regulon repressor / proline dehydrogenase / delta 1-pyrroline-5-carboxylate dehydrogenase: putA.
  Glycolaldehyde <=> Glycolate. Glycolaldehyde + NAD+ + H2O <=> Glycolate + NADH + H+ (R01333, EC 1.2.1.21). Catalysed by lactaldehyde dehydrogenase / glycolaldehyde dehydrogenase: AFK66_008940.
  Pyridoxine <=> Pyridoxine phosphate. ATP + Pyridoxine <=> ADP + Pyridoxine phosphate (R01909, EC 2.7.1.35). Catalysed by pyridoxine kinase: AFK66_010470.
  Glycine <=> L-2-Amino-3-oxobutanoic acid. Acetyl-CoA + Glycine <=> CoA + L-2-Amino-3-oxobutanoic acid (R00371, EC 2.3.1.29). Catalysed by glycine C-acetyltransferase: AFK66_000445.
  Glycine <=> L-Threonine. L-Threonine <=> Glycine + Acetaldehyde (R00751, EC 4.1.2.48). Catalysed by threonine aldolase: AFK66_012850.
  L-Threonine <=> L-2-Amino-3-oxobutanoic acid. L-Threonine + NAD+ <=> L-2-Amino-3-oxobutanoic acid + NADH + H+ (R01465, EC 1.1.1.103). Catalysed by threonine 3-dehydrogenase: tdh (AFK66_000450).
  Ammonia <=> Hydroxylamine. Ammonia + NAD+ + H2O <=> Hydroxylamine + NADH + H+ (R00143, EC 1.7.99.1). Catalysed by hydroxylamine reductase: AFK66_012835.
  Ammonia <=> Carbamoyl phosphate. ATP + Ammonia + HCO3- <=> ADP + Carbamoyl phosphate + H2O (R00150, EC 2.7.2.2). Catalysed by carbamate kinase: AFK66_017195.
  Pyruvate <=> (S)-Lactate. (S)-Lactate + 2 Ferricytochrome c <=> Pyruvate + 2 Ferrocytochrome c + 2 H+ (R00196, EC 1.1.2.3). Catalysed by L-lactate dehydrogenase (cytochrome): lldD (AFK66_019165).
  Acetate <=> Acetyl adenylate. ATP + Acetate <=> Diphosphate + Acetyl adenylate (R00316, EC 6.2.1.1). Catalysed by acetyl-CoA synthetase: AFK66_020525.
  Acetyl adenylate <=> Acetyl-CoA. Acetyl adenylate + CoA <=> AMP + Acetyl-CoA (R00236, EC 6.2.1.1). Catalysed by acetyl-CoA synthetase: AFK66_020525.
  Acetaldehyde <=> Acetate. Acetaldehyde + NADP+ + H2O <=> Acetate + NADPH + H+ (R00711, EC 1.2.1.-). Catalysed by aldehyde dehydrogenase: AFK66_008825.
  Methylphosphonate <=> alpha-D-Ribose 1-methylphosphonate 5-triphosphate. ATP + Methylphosphonate <=> alpha-D-Ribose 1-methylphosphonate 5-triphosphate + Adenine (R10185, EC 2.7.8.37). Catalysed by alpha-D-ribose 1-methylphosphonate 5-triphosphate synthase subunit PhnH: phnH (AFK66_002255).
  Methylglyoxal <=> Pyruvate. Methylglyoxal + NAD+ + H2O <=> Pyruvate + NADH + H+ (R00203, EC 1.2.1.22). Catalysed by lactaldehyde dehydrogenase / glycolaldehyde dehydrogenase: AFK66_008940.
  Acetyl phosphate <=> Acetate. Acetyl phosphate + H2O <=> Acetate + Orthophosphate (R00317, EC 3.6.1.7). Catalysed by acylphosphatase: AFK66_012445.
  Pyruvate <=> Acetyl-CoA. Acetyl-CoA + Formate <=> CoA + Pyruvate (R00212, EC 2.3.1.54). Catalysed by formate C-acetyltransferase: AFK66_012730.
  Pyruvate <=> (S)-Lactate. (S)-Lactate + NAD+ <=> Pyruvate + NADH + H+ (R00703, EC 1.1.1.27). Catalysed by L-lactate dehydrogenase: ldh (AFK66_009590).
  Pyruvate <=> (R)-Lactate. (R)-Lactate + NAD+ <=> Pyruvate + NADH + H+ (R00704, EC 1.1.1.28). Catalysed by D-lactate dehydrogenase (quinone): AFK66_006565; D-lactate dehydrogenase: AFK66_008860.
  Pyruvate <=> L-Cysteine. L-Cysteine + H2O <=> Hydrogen sulfide + Pyruvate + Ammonia (R00782, EC 4.4.1.1, 4.4.1.13). Catalysed by cystathionine gamma-lyase: AFK66_014260; cysteine-S-conjugate beta-lyase: AFK66_002915; cysteine-S-conjugate beta-lyase: AFK66_007570, AFK66_010395.
  L-Cystine <=> Thiocysteine. L-Cystine + H2O <=> Pyruvate + Ammonia + Thiocysteine (R02408, EC 4.4.1.1, 4.4.1.13). Catalysed by cystathionine gamma-lyase: AFK66_014260; cysteine-S-conjugate beta-lyase: AFK66_002915; cysteine-S-conjugate beta-lyase: AFK66_007570, AFK66_010395.
  L-Cysteate <=> 3-Sulfopyruvate. L-Cysteate + 2-Oxoglutarate <=> 3-Sulfopyruvate + L-Glutamate (R02433, EC 2.6.1.1). Catalysed by aspartate aminotransferase: AFK66_012600.
  D-Alanine <=> D-Alanyl-D-alanine. ATP + 2 D-Alanine <=> ADP + Orthophosphate + D-Alanyl-D-alanine (R01150, EC 6.3.2.4). Catalysed by D-alanine-D-alanine ligase: ddl (AFK66_016120).
  Pyruvate <=> Mercaptopyruvate. Mercaptopyruvate + Thioredoxin <=> Hydrogen sulfide + Pyruvate + Thioredoxin disulfide (R03105, EC 2.8.1.2). Catalysed by thiosulfate/3-mercaptopyruvate sulfurtransferase: sseA (AFK66_004625).
  L-Cysteine <=> D-Cysteine (R00903, EC 5.1.1.10). Catalysed by amino-acid racemase: AFK66_003485.
  D-Cysteine <=> Pyruvate. D-Cysteine + H2O <=> Hydrogen sulfide + Ammonia + Pyruvate (R01874, EC 4.4.1.15). Catalysed by D-cysteine desulfhydrase: AFK66_007285.
  Pyruvate <=> Acetate. Pyruvate + Ubiquinone + H2O <=> Acetate + Ubiquinol + CO2 (R03145, EC 1.2.5.1). Catalysed by pyruvate dehydrogenase (quinone): AFK66_004330, AFK66_012845.
  3-Sulfinylpyruvate <=> 3-Sulfino-L-alanine. 3-Sulfino-L-alanine + 2-Oxoglutarate <=> 3-Sulfinylpyruvate + L-Glutamate (R02619, EC 2.6.1.1). Catalysed by aspartate aminotransferase: AFK66_012600.
  L-Cysteine + [Enzyme]-cysteine <=> [Enzyme]-S-sulfanylcysteine. [Enzyme]-cysteine + L-Cysteine <=> [Enzyme]-S-sulfanylcysteine + L-Alanine (R07460, EC 2.8.1.7). Catalysed by cysteine desulfurase: AFK66_004565.
  Pyruvate <=> (R)-Lactate. (R)-Lactate + Quinone <=> Pyruvate + Hydroquinone (R11591, EC 1.1.5.12). Catalysed by D-lactate dehydrogenase (quinone): AFK66_006565.
  Mercaptopyruvate <=> L-Cysteine. L-Cysteine + 2-Oxoglutarate <=> Mercaptopyruvate + Glutamate (R00896, EC 2.6.1.1). Catalysed by aspartate aminotransferase: AFK66_012600.
  Methylglyoxal <=> Hydroxyacetone. Methylglyoxal + NADPH + H+ <=> Hydroxyacetone + NADP+ (R02528, EC 1.1.1.-). Catalysed by NADP-dependent alcohol dehydrogenase: AFK66_002900.
  Phosphoenolpyruvate <=> Pyruvate. Nucleoside triphosphate + Pyruvate <=> NDP + Phosphoenolpyruvate (R02320, EC 2.7.1.40). Catalysed by pyruvate kinase: AFK66_007675, AFK66_010950.
